A KEGG organism pathway
Organism: Collimonas pratensis (Prokaryotes > Bacteria > Betaproteobacteria > Collimonas) (part 2 of 3)
The steps and any description are KEGG's general ones. This genome's genes are matched to them by orthology.

## Reaction sequence 14 (genes listed for only part of it)
6. 2-C-Methyl-D-erythritol 2,4-cyclodiphosphate <=> 1-Hydroxy-2-methyl-2-butenyl 4-diphosphate. 2-C-Methyl-D-erythritol 2,4-cyclodiphosphate + 2 Reduced ferredoxin <=> 1-Hydroxy-2-methyl-2-butenyl 4-diphosphate + H2O + 2 Oxidized ferredoxin (R08689, EC 1.17.7.1). Catalysed by (E)-4-hydroxy-3-methylbut-2-enyl-diphosphate synthase: ispG (CPter91_2482). Alternatively: 1-Hydroxy-2-methyl-2-butenyl 4-diphosphate + H2O + Oxidized flavodoxin <=> 2-C-Methyl-D-erythritol 2,4-cyclodiphosphate + Reduced flavodoxin (R10859, EC 1.17.7.3). Catalysed by (E)-4-hydroxy-3-methylbut-2-enyl-diphosphate synthase: ispG.
7. 1-Hydroxy-2-methyl-2-butenyl 4-diphosphate <=> Isopentenyl diphosphate. 1-Hydroxy-2-methyl-2-butenyl 4-diphosphate + 2 Reduced ferredoxin + 2 H+ <=> Isopentenyl diphosphate + 2 Oxidized ferredoxin + H2O (R05884, EC 1.17.7.4). Catalysed by 4-hydroxy-3-methylbut-2-en-1-yl diphosphate reductase: ispH (CPter91_3806).
8. Isopentenyl diphosphate <=> Dimethylallyl diphosphate. Reaction R01123. No gene is listed for this step.

## Reaction sequence 15 (genes listed for only part of it)
1. L-Aspartate <=> 4-Phospho-L-aspartate. Reaction R00480 (CPter91_3046), as in step 1 of reaction sequence 9.
2. 4-Phospho-L-aspartate <=> L-Aspartate 4-semialdehyde. Reaction R02291 (asd), as in step 2 of reaction sequence 9.
3. L-Aspartate 4-semialdehyde <=> (2S,4S)-4-Hydroxy-2,3,4,5-tetrahydrodipicolinate. L-Aspartate 4-semialdehyde + Pyruvate <=> (2S,4S)-4-Hydroxy-2,3,4,5-tetrahydrodipicolinate + H2O (R10147, EC 4.3.3.7). Catalysed by 4-hydroxy-tetrahydrodipicolinate synthase: dapA (CPter91_0893), dapA (CPter91_1725), dapA (CPter91_2160).
4. (2S,4S)-4-Hydroxy-2,3,4,5-tetrahydrodipicolinate <=> 2,3,4,5-Tetrahydrodipicolinate. 2,3,4,5-Tetrahydrodipicolinate + NAD+ + H2O <=> (2S,4S)-4-Hydroxy-2,3,4,5-tetrahydrodipicolinate + NADH + H+ (R04198, EC 1.17.1.8). Catalysed by 4-hydroxy-tetrahydrodipicolinate reductase: dapB (CPter91_4817). Alternatively: 2,3,4,5-Tetrahydrodipicolinate + NADP+ + H2O <=> (2S,4S)-4-Hydroxy-2,3,4,5-tetrahydrodipicolinate + NADPH + H+ (R04199, EC 1.17.1.8). Catalysed by 4-hydroxy-tetrahydrodipicolinate reductase: dapB.
5. 2,3,4,5-Tetrahydrodipicolinate <=> LL-2,6-Diaminoheptanedioate. Reaction R07613. No gene is listed for this step.
6. LL-2,6-Diaminoheptanedioate <=> meso-2,6-Diaminoheptanedioate (R02735, EC 5.1.1.7). Catalysed by diaminopimelate epimerase: dapF (CPter91_5020).
7. meso-2,6-Diaminoheptanedioate <=> L-Lysine. meso-2,6-Diaminoheptanedioate <=> L-Lysine + CO2 (R00451, EC 4.1.1.20). Catalysed by diaminopimelate decarboxylase: lysA (CPter91_0524), lysA (CPter91_1325), CPter91_2605.

## Reaction sequence 16 (genes listed for only part of it)
1. Ammonia <=> L-Glutamine. Reaction R00253. No gene is listed for this step.
2. L-Glutamine <=> Carbamoyl phosphate. 2 ATP + L-Glutamine + HCO3- + H2O <=> 2 ADP + Orthophosphate + L-Glutamate + Carbamoyl phosphate (R00575, EC 6.3.5.5). Catalysed by carbamoyl-phosphate synthase large subunit: carB (CPter91_3255); carbamoyl-phosphate synthase small subunit: carA (CPter91_3256).
3. Carbamoyl phosphate <=> L-Citrulline. Carbamoyl phosphate + L-Ornithine <=> Orthophosphate + L-Citrulline (R01398, EC 2.1.3.3). Catalysed by ornithine carbamoyltransferase: argF (CPter91_1248).
4. L-Citrulline <=> N-(L-Arginino)succinate. ATP + L-Citrulline + L-Aspartate <=> AMP + Diphosphate + N-(L-Arginino)succinate (R01954, EC 6.3.4.5). Catalysed by argininosuccinate synthase: argG (CPter91_1246).
5. N-(L-Arginino)succinate <=> L-Arginine. N-(L-Arginino)succinate <=> Fumarate + L-Arginine (R01086, EC 4.3.2.1). Catalysed by argininosuccinate lyase: argH (CPter91_1615).
6. L-Arginine <=> CO2 + Ammonia. L-Arginine + 2 H2O <=> L-Ornithine + CO2 + 2 Ammonia (R13308, EC 3.5.3.27). Catalysed by arginine dihydrolase: CPter91_5141.

## Reaction sequence 17 (genes listed for only part of it)
1. D-Glucose 1-phosphate <=> dTDP-glucose. dTTP + D-Glucose 1-phosphate <=> Diphosphate + dTDP-glucose (R02328, EC 2.7.7.24). Catalysed by glucose-1-phosphate thymidylyltransferase: rfbA (CPter91_0945).
2. dTDP-glucose <=> dTDP-4-oxo-6-deoxy-D-glucose. dTDP-glucose <=> dTDP-4-oxo-6-deoxy-D-glucose + H2O (R06513, EC 4.2.1.46). Catalysed by dTDP-glucose 4,6-dehydratase: rfbB (CPter91_0944).
3. dTDP-4-oxo-6-deoxy-D-glucose <=> dTDP-4-dehydro-beta-L-rhamnose. Reaction R06514. No gene is listed for this step.
4. dTDP-4-dehydro-beta-L-rhamnose <=> dTDP-L-rhamnose. dTDP-L-rhamnose + NADP+ <=> dTDP-4-dehydro-beta-L-rhamnose + NADPH + H+ (R02777, EC 1.1.1.133). Catalysed by dTDP-4-dehydrorhamnose reductase: rfbD (CPter91_0946).

## Reaction sequence 18 (genes listed for only part of it)
1. Dimethylallyl diphosphate + Isopentenyl diphosphate <=> Geranyl diphosphate. Dimethylallyl diphosphate + Isopentenyl diphosphate <=> Diphosphate + Geranyl diphosphate (R01658, EC 2.5.1.1). Catalysed by farnesyl diphosphate synthase: CPter91_0854.
2. Geranyl diphosphate + Isopentenyl diphosphate <=> trans,trans-Farnesyl diphosphate. Geranyl diphosphate + Isopentenyl diphosphate <=> Diphosphate + trans,trans-Farnesyl diphosphate (R02003, EC 2.5.1.10). Catalysed by farnesyl diphosphate synthase: CPter91_0854.
3. trans,trans-Farnesyl diphosphate + Isopentenyl diphosphate <=> Geranylgeranyl diphosphate. Reaction R02061. No gene is listed for this step.

## Further reactions
* 3-Oxo-OPC8-CoA <=> OPC6-CoA. OPC6-CoA + Acetyl-CoA <=> CoA + 3-Oxo-OPC8-CoA (R07891, EC 2.3.1.16). Catalysed by acetyl-CoA acyltransferase: CPter91_0617.
* 3-Oxo-OPC6-CoA <=> OPC4-CoA. OPC4-CoA + Acetyl-CoA <=> CoA + 3-Oxo-OPC6-CoA (R07895, EC 2.3.1.16). Catalysed by acetyl-CoA acyltransferase: CPter91_0617.
* 3-Oxo-OPC4-CoA <=> (+)-7-Isojasmonic acid CoA. (+)-7-Isojasmonic acid CoA + Acetyl-CoA <=> CoA + 3-Oxo-OPC4-CoA (R07899, EC 2.3.1.16). Catalysed by acetyl-CoA acyltransferase: CPter91_0617.
* Geranylgeranyl diphosphate <=> Prephytoene diphosphate. 2 Geranylgeranyl diphosphate <=> Diphosphate + Prephytoene diphosphate (R02065, EC 2.5.1.32). Catalysed by 15-cis-phytoene synthase: hpnD (CPter91_3185).
* Prephytoene diphosphate <=> 15-cis-Phytoene. Prephytoene diphosphate <=> Diphosphate + 15-cis-Phytoene (R04218, EC 2.5.1.32). Catalysed by 15-cis-phytoene synthase: hpnD.
* Acetyl-CoA <=> Acetoacetyl-CoA. 2 Acetyl-CoA <=> CoA + Acetoacetyl-CoA (R00238, EC 2.3.1.16, 2.3.1.9). Catalysed by acetyl-CoA C-acetyltransferase: CPter91_0566, CPter91_3866, CPter91_5341; acetyl-CoA acyltransferase: CPter91_0617.
* trans-Anhydromevalonate 5-phosphate <=> Isopentenyl phosphate. trans-Anhydromevalonate 5-phosphate <=> Isopentenyl phosphate + CO2 (R12895, EC 4.1.1.126). Catalysed by flavin prenyltransferase: CPter91_4865.
* Demethylmenaquinol <=> Menaquinol. Demethylmenaquinol + S-Adenosyl-L-methionine <=> Menaquinol + S-Adenosyl-L-homocysteine (R09736, EC 2.1.1.163). Catalysed by demethylmenaquinone methyltransferase / 2-methoxy-6-polyprenyl-1,4-benzoquinol methylase: CPter91_0752.
* D-Fructose 6-phosphate <=> D-Mannose 6-phosphate. D-Mannose 6-phosphate <=> D-Fructose 6-phosphate (R00772, EC 5.3.1.8). Catalysed by mannose-1-phosphate guanylyltransferase / mannose-6-phosphate isomerase: CPter91_0943, CPter91_1879, CPter91_3972.
* D-Mannose 6-phosphate <=> D-Mannose 1-phosphate (R01818, EC 5.4.2.8). Catalysed by phosphomannomutase / phosphoglucomutase: CPter91_0953, CPter91_1880.
* D-Mannose 1-phosphate <=> GDP-mannose. GTP + D-Mannose 1-phosphate <=> Diphosphate + GDP-mannose (R00885, EC 2.7.7.13). Catalysed by mannose-1-phosphate guanylyltransferase: CPter91_1878; mannose-1-phosphate guanylyltransferase / mannose-6-phosphate isomerase: CPter91_0943, CPter91_1879, CPter91_3972.
* L-Galactose <=> L-Galactono-1,4-lactone. L-Galactose + NAD+ <=> L-Galactono-1,4-lactone + NADH + H+ (R07675, EC 1.1.1.122). Catalysed by D-threo-aldose 1-dehydrogenase: pld1 (CPter91_0381).
* Uroporphyrinogen III <=> Precorrin 2. 2 S-Adenosyl-L-methionine + Uroporphyrinogen III <=> 2 S-Adenosyl-L-homocysteine + Precorrin 2 (R03194, EC 2.1.1.107). Catalysed by uroporphyrin-III C-methyltransferase: cobA (CPter91_4337), cobA (CPter91_4944); uroporphyrin-III C-methyltransferase: CPter91_3564.
* Anthraniloyl-CoA <=> 2-Methylquinolin-4-ol. Anthraniloyl-CoA + 2 Malonyl-CoA <=> 2-Methylquinolin-4-ol + 3 CO2 + 3 CoA (R12049, EC 2.3.1.-). Catalysed by acyl carrier protein: acpP (CPter91_1668), CPter91_2453, CPter91_2454.
* Indoleglycerol phosphate <=> Indole. Indoleglycerol phosphate <=> Indole + D-Glyceraldehyde 3-phosphate (R02340, EC 4.2.1.20). Catalysed by tryptophan synthase alpha chain: trpA; tryptophan synthase beta chain: trpB.
* L-Methionine <=> S-Adenosyl-L-methionine. Orthophosphate + Diphosphate + S-Adenosyl-L-methionine <=> ATP + L-Methionine + H2O (R00177, EC 2.5.1.6). Catalysed by S-adenosylmethionine synthetase: metK (CPter91_5016).
* L-4-Hydroxyphenylglycine + L-Arginine + L-Serine <=> Nocardicin G. 5 ATP + 3 L-4-Hydroxyphenylglycine + L-Arginine + L-Serine + H2O <=> 5 AMP + 5 Diphosphate + Nocardicin G + L-4-Hydroxyphenylglycyl-L-arginine (R10880). Catalysed by MbtH protein: orbH (CPter91_2947).
* L-Serine <=> O-Acetyl-L-serine. L-Serine + Acetyl-CoA <=> O-Acetyl-L-serine + CoA (R00586, EC 2.3.1.30). Catalysed by serine O-acetyltransferase: cysE (CPter91_3055).
* L-Lysine <=> N6-Hydroxy-L-lysine. L-Lysine + Oxygen + NADPH + H+ <=> N6-Hydroxy-L-lysine + NADP+ + H2O (R00448, EC 1.14.13.59). Catalysed by lysine N6-hydroxylase: CPter91_0284.
* Prephenate <=> L-Arogenate. Oxaloacetate + L-Arogenate <=> L-Aspartate + Prephenate (R01731, EC 2.6.1.57). Catalysed by aromatic-amino-acid transaminase: CPter91_1378.
* L-Arogenate <=> L-Phenylalanine. L-Arogenate <=> L-Phenylalanine + H2O + CO2 (R00691, EC 4.2.1.51, 4.2.1.91). Catalysed by cyclohexadienyl dehydratase: pheC; chorismate mutase / prephenate dehydratase: pheA.
* L-Glutamate + L-Cysteine => gamma-L-Glutamyl-L-cysteine. ATP + L-Glutamate + L-Cysteine <=> ADP + Orthophosphate + gamma-L-Glutamyl-L-cysteine (R00894, EC 6.3.2.2). Catalysed by glutamate---cysteine ligase: gshA (CPter91_1065), gshA (CPter91_5167).
* L-Histidine => Hercynine. L-Histidine + 3 S-Adenosyl-L-methionine + H+ <=> Hercynine + 3 S-Adenosyl-L-homocysteine (R01169, EC 2.1.1.44). Catalysed by L-histidine Nalpha-methyltransferase: egtD (CPter91_1991).
* trans,trans-Farnesyl diphosphate <=> di-trans,poly-cis-Undecaprenyl diphosphate. trans,trans-Farnesyl diphosphate + 8 Isopentenyl diphosphate <=> di-trans,poly-cis-Undecaprenyl diphosphate + 8 Diphosphate (R06447, EC 2.5.1.31). Catalysed by undecaprenyl diphosphate synthase: uppS (CPter91_3690).
* trans,trans-Farnesyl diphosphate <=> all-trans-Octaprenyl diphosphate. trans,trans-Farnesyl diphosphate + 5 Isopentenyl diphosphate <=> all-trans-Octaprenyl diphosphate + 5 Diphosphate (R09248, EC 2.5.1.90). Catalysed by octaprenyl-diphosphate synthase: CPter91_4885.
* S-Farnesyl protein <=> Protein C-terminal S-farnesyl-L-cysteine. S-Farnesyl protein + H2O <=> Protein C-terminal S-farnesyl-L-cysteine + Peptide (R09845, EC 3.4.24.84). Catalysed by STE24 endopeptidase: CPter91_1250.
* Acyl-carrier protein + Malonyl-CoA <=> Malonyl-[acyl-carrier protein]. Malonyl-CoA + Acyl-carrier protein <=> CoA + Malonyl-[acyl-carrier protein] (R01626, EC 2.3.1.39). Catalysed by [acyl-carrier-protein] S-malonyltransferase: fabD (CPter91_1666), CPter91_2206.
* Acetyl-CoA <=> Malonyl-CoA. ATP + Acetyl-CoA + HCO3- <=> ADP + Orthophosphate + Malonyl-CoA (R00742, EC 6.4.1.2). Catalysed by acetyl-CoA carboxylase, biotin carboxylase subunit: accC (CPter91_0901); acetyl-CoA carboxylase carboxyl transferase subunit alpha: accA (CPter91_3048); acetyl-CoA carboxylase carboxyl transferase subunit beta: accD (CPter91_2441); acetyl-CoA carboxylase biotin carboxyl carrier protein: accB (CPter91_0903).
* Acetaldehyde <=> Acetate. Acetaldehyde + NAD+ + H2O <=> Acetate + NADH + H+ (R00710, EC 1.2.1.3). Catalysed by aldehyde dehydrogenase (NAD+): CPter91_0027, CPter91_0400.
* Acetate <=> Acetyl-CoA. ATP + Acetate + CoA <=> AMP + Diphosphate + Acetyl-CoA (R00235, EC 6.2.1.1). Catalysed by acetyl-CoA synthetase: CPter91_1450, acs (CPter91_4119).
* Propanoyl-CoA + Acetyl-CoA <=> 2-Methylacetoacetyl-CoA. Propanoyl-CoA + Acetyl-CoA <=> CoA + 2-Methylacetoacetyl-CoA (R00927, EC 2.3.1.16). Catalysed by acetyl-CoA acyltransferase: CPter91_0617.
* Malonyl-CoA <=> Dodecanoyl-[acyl-carrier protein]. Malonyl-CoA + Acetyl-CoA <=> Dodecanoyl-[acyl-carrier protein] (R11671). Catalysed by 3-oxoacyl-[acyl-carrier protein] reductase: fabG (CPter91_1667), CPter91_2467, CPter91_2781, CPter91_4279; enoyl-[acyl-carrier protein] reductase I: fabI (CPter91_3510); [acyl-carrier-protein] S-malonyltransferase: fabD, CPter91_2206.
* L-Aspartate <=> Oxaloacetate. L-Aspartate + 2-Oxoglutarate <=> Oxaloacetate + L-Glutamate (R00355, EC 2.6.1.1). Catalysed by aspartate aminotransferase: CPter91_0437.
* Pyruvate <=> Phosphoenolpyruvate. ATP + Pyruvate + H2O <=> AMP + Phosphoenolpyruvate + Orthophosphate (R00199, EC 2.7.9.2). Catalysed by pyruvate, water dikinase: ppsA (CPter91_3675).
* Pyruvate <=> Phosphoenolpyruvate. ATP + Pyruvate <=> ADP + Phosphoenolpyruvate (R00200, EC 2.7.1.40). Catalysed by pyruvate kinase: pyk (CPter91_4283), pyk (CPter91_4644).
* Pyruvate <=> Acetyl-CoA. Pyruvate + CoA + NAD+ <=> Acetyl-CoA + CO2 + NADH + H+ (R00209, EC 1.2.1.104). Catalysed by pyruvate dehydrogenase E1 component: aceE (CPter91_4386); dihydrolipoyl dehydrogenase: lpdA; pyruvate dehydrogenase E2 component (dihydrolipoyllysine-residue acetyltransferase): aceF (CPter91_4385).
* Oxaloacetate <=> Phosphoenolpyruvate. GTP + Oxaloacetate <=> GDP + Phosphoenolpyruvate + CO2 (R00431, EC 4.1.1.32). Catalysed by phosphoenolpyruvate carboxykinase (GTP): CPter91_5506.
* Oxaloacetate <=> Phosphoenolpyruvate. ITP + Oxaloacetate <=> IDP + Phosphoenolpyruvate + CO2 (R00726, EC 4.1.1.32). Catalysed by phosphoenolpyruvate carboxykinase (GTP): CPter91_5506.
* 4-Coumarate <=> 4-Hydroxystyrene. 4-Coumarate <=> 4-Hydroxystyrene + CO2 (R02952, EC 4.1.1.102). Catalysed by flavin prenyltransferase: CPter91_4865.
* Sinapyl alcohol <=> Syringyl lignin (R03919, EC 1.11.1.21). Catalysed by catalase-peroxidase: katG (CPter91_3337).
* L-Tyrosine <=> 3-(4-Hydroxyphenyl)pyruvate. L-Tyrosine + 2-Oxoglutarate <=> 3-(4-Hydroxyphenyl)pyruvate + L-Glutamate (R00734, EC 2.6.1.1, 2.6.1.57, 2.6.1.9). Catalysed by aspartate aminotransferase: CPter91_0437; histidinol-phosphate aminotransferase: hisC; aromatic-amino-acid transaminase: CPter91_1378.
* Coniferyl alcohol <=> Guaiacyl lignin (R02596, EC 1.11.1.21). Catalysed by catalase-peroxidase: katG.
* 4-Coumaryl alcohol <=> p-Hydroxyphenyl lignin (R04007, EC 1.11.1.21). Catalysed by catalase-peroxidase: katG.
* Dimethylallyl diphosphate <=> tRNA containing 6-isopentenyladenosine. Dimethylallyl diphosphate + tRNA adenine <=> Diphosphate + tRNA containing 6-isopentenyladenosine (R01122, EC 2.5.1.75). Catalysed by tRNA dimethylallyltransferase: miaA (CPter91_4404).
* Dimethylallyl diphosphate <=> 1-Hydroxy-2-methyl-2-butenyl 4-diphosphate. Dimethylallyl diphosphate + 2 Oxidized ferredoxin + H2O <=> 1-Hydroxy-2-methyl-2-butenyl 4-diphosphate + 2 Reduced ferredoxin + 2 H+ (R08210, EC 1.17.7.4). Catalysed by 4-hydroxy-3-methylbut-2-en-1-yl diphosphate reductase: ispH.
* Menaquinone <=> Menaquinol. Menaquinone + H+ + NADH <=> Menaquinol + NAD+ (R02964, EC 1.6.5.2). Catalysed by NAD(P)H dehydrogenase (quinone): CPter91_1528; NAD(P)H dehydrogenase (quinone): CPter91_1138, wrbA (CPter91_1622), CPter91_2899.
* 2,3-Dihydroxybenzoate <=> Enterochelin. 6 ATP + 3 2,3-Dihydroxybenzoate + 3 L-Serine <=> Enterochelin + 6 AMP + 6 Diphosphate (R07644, EC 6.3.2.14). Catalysed by enterobactin synthetase component D / holo-[acyl-carrier protein] synthase: CPter91_3588.
* Phylloquinol <=> Phylloquinone. Phylloquinone + NADH + H+ <=> Phylloquinol + NAD+ (R03816, EC 1.6.5.2). Catalysed by NAD(P)H dehydrogenase (quinone): CPter91_1528; NAD(P)H dehydrogenase (quinone): CPter91_1138, wrbA, CPter91_2899.
* L-Valine <=> 3-Methyl-2-oxobutanoic acid. L-Valine + Pyruvate <=> 3-Methyl-2-oxobutanoic acid + L-Alanine (R01215, EC 2.6.1.66). Catalysed by alanine-synthesizing transaminase: CPter91_3201.
* L-Valine <=> 3-Methyl-2-oxobutanoic acid. L-Valine + H2O + NAD+ <=> 3-Methyl-2-oxobutanoic acid + Ammonia + NADH + H+ (R01434, EC 1.4.1.9). Catalysed by leucine dehydrogenase: CPter91_0187.
* L-Isoleucine <=> (S)-3-Methyl-2-oxopentanoic acid. L-Isoleucine + NAD+ + H2O <=> (S)-3-Methyl-2-oxopentanoic acid + Ammonia + NADH + H+ (R02196, EC 1.4.1.9). Catalysed by leucine dehydrogenase: CPter91_0187.
* 2-Oxoglutarate <=> Succinyl-CoA. 2-Oxoglutarate + CoA + NAD+ <=> Succinyl-CoA + CO2 + NADH + H+ (R08549, EC 1.2.1.105). Catalysed by 2-oxoglutarate dehydrogenase E1 component: sucA (CPter91_2293); dihydrolipoyl dehydrogenase: lpdA; 2-oxoglutarate dehydrogenase E2 component (dihydrolipoamide succinyltransferase): sucB (CPter91_2295).
* L-Glutamate <=> 2-Oxoglutarate. 2 L-Glutamate + NADP+ <=> L-Glutamine + 2-Oxoglutarate + NADPH + H+ (R00114, EC 1.4.1.13). Catalysed by glutamate synthase (NADPH) large chain: CPter91_0583; glutamate synthase (NADPH) small chain: gltD (CPter91_0584).
* L-Glutamate <=> L-Glutamyl 5-phosphate. ATP + L-Glutamate <=> ADP + L-Glutamyl 5-phosphate (R00239, EC 2.7.2.11). Catalysed by glutamate 5-kinase: proB (CPter91_4858).
* L-Glutamate <=> N-Acetyl-L-glutamate. Acetyl-CoA + L-Glutamate <=> CoA + N-Acetyl-L-glutamate (R00259, EC 2.3.1.1). Catalysed by glutamate N-acetyltransferase / amino-acid N-acetyltransferase: argJ (CPter91_4897); amino-acid N-acetyltransferase: argA (CPter91_1572); N-acetylglutamate synthase: CPter91_0193.
* N-Acetyl-L-glutamate <=> N-Acetyl-L-glutamate 5-phosphate. ATP + N-Acetyl-L-glutamate <=> ADP + N-Acetyl-L-glutamate 5-phosphate (R02649, EC 2.7.2.8). Catalysed by acetylglutamate kinase: argB (CPter91_5239).
* L-Glutamate + L-Aspartate 4-semialdehyde <=> 2-Oxoglutarate + L-2,4-Diaminobutanoate (R06977, EC 2.6.1.76). Catalysed by diaminobutyrate-2-oxoglutarate transaminase: CPter91_2593.
* Uroporphyrinogen I <=> Coproporphyrinogen I. Uroporphyrinogen I <=> Coproporphyrinogen I + 4 CO2 (R04972, EC 4.1.1.37). Catalysed by uroporphyrinogen decarboxylase: hemE.
* Heme <=> Heme O. Heme + H2O + trans,trans-Farnesyl diphosphate <=> Heme O + Diphosphate (R07411, EC 2.5.1.141). Catalysed by heme o synthase: cyoE (CPter91_0648).
* Heme O <=> Heme A. Heme O + H2O + 2 Acceptor <=> Heme A + 2 Reduced acceptor (R07412, EC 1.17.99.9). Catalysed by heme a synthase: CPter91_0647.
* 3-Phospho-D-glycerate <=> 3-Phospho-D-glyceroyl phosphate. ATP + 3-Phospho-D-glycerate <=> ADP + 3-Phospho-D-glyceroyl phosphate (R01512, EC 2.7.2.3). Catalysed by phosphoglycerate kinase: CPter91_4646.
* 3-Phospho-D-glycerate <=> 3-Phosphonooxypyruvate. 3-Phospho-D-glycerate + NAD+ <=> 3-Phosphonooxypyruvate + NADH + H+ (R01513, EC 1.1.1.95). Catalysed by D-3-phosphoglycerate dehydrogenase / 2-oxoglutarate reductase: CPter91_0426, CPter91_5509.
* L-Serine <=> Pyruvate. L-Serine <=> Pyruvate + Ammonia (R00220, EC 4.3.1.17, 4.3.1.19). Catalysed by L-serine dehydratase: CPter91_1434; threonine dehydratase: ilvA (CPter91_0735); L-serine/L-threonine ammonia-lyase: CPter91_5343.
* L-Serine <=> O-Phospho-L-serine. O-Phospho-L-serine + H2O <=> L-Serine + Orthophosphate (R00582, EC 3.1.3.3). Catalysed by phosphoserine phosphatase: serB (CPter91_2327).
* O-Phospho-L-serine <=> 3-Phosphonooxypyruvate. O-Phospho-L-serine + 2-Oxoglutarate <=> 3-Phosphonooxypyruvate + L-Glutamate (R04173, EC 2.6.1.52). Catalysed by phosphoserine aminotransferase: serC (CPter91_4601).
* L-Serine <=> L-Cysteine. L-Serine + Hydrogen sulfide <=> L-Cysteine + H2O (R00891, EC 4.2.1.22). Catalysed by cystathionine beta-synthase: CPter91_2008.
* L-Serine <=> L-Cystathionine. L-Serine + L-Homocysteine <=> L-Cystathionine + H2O (R01290, EC 4.2.1.22). Catalysed by cystathionine beta-synthase: CPter91_2008.
* L-Cystathionine <=> L-Cysteine. L-Cystathionine + H2O <=> L-Cysteine + Ammonia + 2-Oxobutanoate (R01001, EC 4.4.1.1). Catalysed by cystathionine gamma-lyase: metC (CPter91_2009).
* L-Cystathionine <=> L-Homocysteine. L-Cystathionine + H2O <=> L-Homocysteine + Ammonia + Pyruvate (R01286, EC 4.4.1.13). Catalysed by cysteine-S-conjugate beta-lyase: metC (CPter91_2176), metC (CPter91_2323).
* L-Homocysteine <=> L-Methionine. 5-Methyltetrahydrofolate + L-Homocysteine <=> Tetrahydrofolate + L-Methionine (R00946, EC 2.1.1.13). Catalysed by 5-methyltetrahydrofolate--homocysteine methyltransferase: metH (CPter91_5142).
* 2-(2'-Methylthio)ethylmalic acid <=> 3-(2'-Methylthio)ethylmalic acid (R08620, EC 4.2.1.170). Catalysed by 3-isopropylmalate/(R)-2-methylmalate dehydratase large subunit: leuC.
* 2-Oxo-5-methylthiopentanoic acid <=> Homomethionine. 2-Oxo-5-methylthiopentanoic acid + L-Amino acid <=> Homomethionine + 2-Oxo acid (R08622, EC 2.6.1.-). Catalysed by branched-chain amino acid aminotransferase: ilvE.
* L-Homocysteine <=> L-Methionine. 5-Methyltetrahydropteroyltri-L-glutamate + L-Homocysteine <=> Tetrahydropteroyltri-L-glutamate + L-Methionine (R04405, EC 2.1.1.14). Catalysed by 5-methyltetrahydropteroyltriglutamate--homocysteine methyltransferase: CPter91_0362, metE (CPter91_2016).
* D-Glycerate <=> 2-Phospho-D-glycerate. D-Glycerate + ATP <=> 2-Phospho-D-glycerate + ADP (R08572, EC 2.7.1.165). Catalysed by glycerate 2-kinase: CPter91_4284.
* 2-Phospho-D-glycerate <=> Phosphoenolpyruvate. 2-Phospho-D-glycerate <=> Phosphoenolpyruvate + H2O (R00658, EC 4.2.1.11). Catalysed by enolase 1/2/3: eno (CPter91_3790).
* 2-Phospho-D-glycerate <=> 3-Phospho-D-glycerate (R01518, EC 5.4.2.11). Catalysed by 2,3-bisphosphoglycerate-dependent phosphoglycerate mutase: gpmA (CPter91_5052); 2,3-bisphosphoglycerate-dependent phosphoglycerate mutase: CPter91_4929.
* Ammonia <=> L-Glutamine. L-Glutamine + H2O <=> L-Glutamate + Ammonia (R00256, EC 6.3.5.5). Catalysed by carbamoyl-phosphate synthase large subunit: carB; carbamoyl-phosphate synthase small subunit: carA.
* L-Proline <=> (S)-1-Pyrroline-5-carboxylate. L-Proline + NAD+ <=> (S)-1-Pyrroline-5-carboxylate + NADH + H+ (R01248, EC 1.5.1.2). Catalysed by pyrroline-5-carboxylate reductase: proC (CPter91_0877).
* L-Proline <=> (S)-1-Pyrroline-5-carboxylate. L-Proline + NADP+ <=> (S)-1-Pyrroline-5-carboxylate + NADPH + H+ (R01251, EC 1.5.1.2). Catalysed by pyrroline-5-carboxylate reductase: proC.
* L-Proline <=> (S)-1-Pyrroline-5-carboxylate. L-Proline + Quinone <=> (S)-1-Pyrroline-5-carboxylate + Hydroquinone (R01253, EC 1.5.5.2). Catalysed by RHH-type transcriptional regulator, proline utilization regulon repressor / proline dehydrogenase / delta 1-pyrroline-5-carboxylate dehydrogenase: CPter91_5493.
* ATP + Glycerol <=> ADP + sn-Glycerol 3-phosphate (R00847, EC 2.7.1.30). Catalysed by glycerol kinase: glpK (CPter91_0871).
* Links D-Glyceraldehyde and D-Glycerate. D-Glyceraldehyde + NAD+ + H2O <=> D-Glycerate + NADH + H+ (R01752, EC 1.2.1.3). Catalysed by aldehyde dehydrogenase (NAD+): CPter91_0027, CPter91_0400.
* Links Triacylglycerol and 1,2-Diacyl-sn-glycerol. Triacylglycerol + H2O <=> 1,2-Diacyl-sn-glycerol + Fatty acid (R02250, EC 3.1.1.3). Catalysed by triacylglycerol lipase: lip (CPter91_2029), lip (CPter91_2759).
* CDP-diacylglycerol <=> Phosphatidylserine. CDP-diacylglycerol + L-Serine <=> CMP + Phosphatidylserine (R01800, EC 2.7.8.8). Catalysed by CDP-diacylglycerol---serine O-phosphatidyltransferase: pssA (CPter91_1952), pssA (CPter91_3771).
* Phosphatidylserine <=> Phosphatidylethanolamine. Phosphatidylserine <=> Phosphatidylethanolamine + CO2 (R02055, EC 4.1.1.65). Catalysed by phosphatidylserine decarboxylase: CPter91_3772.
* Phosphatidate <=> CDP-diacylglycerol. CTP + Phosphatidate <=> Diphosphate + CDP-diacylglycerol (R01799, EC 2.7.7.41). Catalysed by phosphatidate cytidylyltransferase: CPter91_3097, CPter91_3689.
* Phosphatidate <=> 1-Acyl-sn-glycerol 3-phosphate. Phosphatidate + CoA <=> 1-Acyl-sn-glycerol 3-phosphate + Acyl-CoA (R02241, EC 2.3.1.51). Catalysed by 1-acyl-sn-glycerol-3-phosphate acyltransferase: CPter91_0929, CPter91_4431.
* Phosphatidylcholine <=> 1,2-Diacyl-sn-glycerol. Phosphatidylcholine + H2O <=> 1,2-Diacyl-sn-glycerol + Choline phosphate (R01312, EC 3.1.4.3). Catalysed by phospholipase C: CPter91_0271, CPter91_0415, CPter91_1327, CPter91_1360, CPter91_2626, CPter91_2645, CPter91_3556, CPter91_4519.
* 1,2-Diacyl-sn-glycerol <=> Phosphatidate. ATP + 1,2-Diacyl-sn-glycerol <=> ADP + Phosphatidate (R02240, EC 2.7.1.107). Catalysed by diacylglycerol kinase (ATP): CPter91_1485.
* Phosphatidylcholine <=> (9Z,12Z,15Z)-Octadecatrienoic acid. Phosphatidylcholine + H2O <=> 1-Acyl-sn-glycero-3-phosphocholine + (9Z,12Z,15Z)-Octadecatrienoic acid (R07859, EC 3.1.1.4). Catalysed by phospholipase A1/A2: CPter91_1536.
* Phosphatidylcholine <=> (9Z,12Z,15Z)-Octadecatrienoic acid. Phosphatidylcholine + H2O <=> 2-Acyl-sn-glycero-3-phosphocholine + (9Z,12Z,15Z)-Octadecatrienoic acid (R07860, EC 3.1.1.32). Catalysed by phospholipase A1/A2: CPter91_1536.
* Phosphatidylethanolamine <=> 1,2-Diacyl-sn-glycerol. Phosphatidylethanolamine + H2O <=> 1,2-Diacyl-sn-glycerol + Ethanolamine phosphate (R02052, EC 3.1.4.3). Catalysed by phospholipase C: CPter91_0271, CPter91_0415, CPter91_1327, CPter91_1360, CPter91_2626, CPter91_2645, CPter91_3556, CPter91_4519.

This pathway is Biosynthesis of secondary metabolites - Collimonas pratensis.
KEGG pathway cpra01110
